Path2Models BMID000000140872: Propanoate metabolism
Organism: Lactobacillus fermentum (strain NBRC 3956 / LMG 18251)
8 reactions and 21 genes.
The model assigns no subsystems; reactions are grouped by the KEGG pathway of their KEGG reaction, so a group may be only a fragment of its pathway. Arrows are two-way because the pipeline did not curate directions.

- CoA + acetoacetyl-CoA(4-) <-> 2 acetyl-CoA(4-) in the intracellular. Acetyl-CoA:acetyl-CoA C-acetyltransferase (EC 2.3.1.16, 2.3.1.9), encoded by LAF_0989.
- H(+) + malonyl-CoA(5-) + ADP + phosphate <-> acetyl-CoA(4-) + ATP + bicarbonate in the intracellular. Acetyl-CoA:carbon-dioxide ligase (ADP-forming) (EC 6.4.1.2), encoded by LAF_0315 or LAF_0317 or LAF_0318 or LAF_0319 or LAF_1610 or LAF_1611.
- H(+) + NADH(2-) + propanal <-> propan-1-ol + NAD(+) in the intracellular. Propane-1,3-diol:NAD+ 1-oxidoreductase (EC 1.1.1.1, 1.1.1.202), encoded by LAF_0741 or MetaCyc_GJ2S_178_MONOMER or MetaCyc_GJ2S_297_MONOMER or MetaCyc_GJ2S_869_MONOMER or MetaCyc_GJ2S_1017_MONOMER or MetaCyc_GJ2S_1421_MONOMER or MetaCyc_GJ2S_1591_MONOMER or MetaCyc_GJ2S_1648_MONOMER.
- H(+) + NADH(2-) + 2-oxobutanoate <-> 2-hydroxybutyrate + NAD(+) in the intracellular. 2-Hydroxybutyrate:NAD+ oxidoreductase (EC 1.1.1.27), encoded by LAF_0348 or LAF_0806.
- ATP + propionate <-> propanoyl phosphate + ADP in the intracellular. ATP:propanoate phosphotransferase (EC 2.7.2.1, 2.7.2.15), encoded by LAF_0550.
- CoA + propanoyl phosphate <-> propionyl-CoA(4-) + phosphate in the intracellular. propanoyl-CoA:phosphate propanoyltransferase (EC 2.3.1.8, 2.3.1.n10), encoded by LAF_0374.
- 3-oxopropanoate + L-glutamate <-> beta-alanine zwitterion + 2-oxoglutarate in the intracellular. beta-alanine:2-oxoglutarate aminotransferase (EC 2.6.1.19, 2.6.1.55), encoded by LAF_1619 or MetaCyc_GJ2S_1688_MONOMER.
- 3-oxopropanoate + L-alanine zwitterion <-> beta-alanine zwitterion + pyruvate in the intracellular. L-Alanine:3-oxopropanoate aminotransferase (EC 2.6.1.18), encoded by LAF_1619.

Genes: LAF_0989, LAF_0741, MetaCyc_GJ2S_178_MONOMER, MetaCyc_GJ2S_297_MONOMER, MetaCyc_GJ2S_869_MONOMER, MetaCyc_GJ2S_1017_MONOMER, MetaCyc_GJ2S_1421_MONOMER, MetaCyc_GJ2S_1591_MONOMER, MetaCyc_GJ2S_1648_MONOMER, LAF_0315, LAF_0317, LAF_0318, LAF_0319, LAF_1610, LAF_1611, LAF_0374, LAF_0550, LAF_1619, MetaCyc_GJ2S_1688_MONOMER, LAF_0348, LAF_0806